1403338.3 (emmamglass/Bacterial_Pathogens_GENRE_Database): Fatty Acid Degradation
Organism: Porphyromonas gingivalis A7A1-28
5 reactions and 5 genes.
The model file names no subsystems; reactions are grouped by the subsystem or pathway that their identifiers have in BiGG, VMH, KEGG or MetaCyc, so a group may be only a fragment of its pathway.
The model names genes by KEGG entries, such as pgi:PG_1076. These are probably homologs, not this organism's own genes.

1. Butanoyl-CoA:oxygen 2-oxidoreductase, EC 1.3.3.6, 1.3.8.1, 1.3.99.-
   FAD + Butyryl-CoA <-> Crotonyl-CoA + FADH2  (cytosol)
   Genes: pgi:PG_1076 or lbj:LBJ_1648 or fnu:FN1424 or ctc:CTC_01387

2. Probable Enoyl-Coa Hydratase/Isomerase, EC 4.2.1.-, 4.2.1.17, 4.2.1.55
   H2O + Crotonyl-CoA <-> (S)-3-Hydroxybutyryl-CoA  (cytosol)
   Genes: pgn:PGN_1175

3. Lauroyl-CoA:(acceptor) 2,3-oxidoreductase, EC 1.3.3.6, 1.3.99.-, 1.3.99.13
   (2E)-Dodecenoyl-CoA + FADH2 -> Lauroyl-CoA + FAD  (cytosol)
   Genes: lbj:LBJ_1648

4. Octanoyl-CoA:oxygen 2-oxidoreductase, EC 1.3.3.6, 1.3.99.-, 1.3.99.13
   (2E)-Octenoyl-CoA + FADH2 -> Octanoyl-CoA + FAD  (cytosol)
   Genes: lbj:LBJ_1648

5. Decanoyl-CoA:(acceptor) 2,3-oxidoreductase, EC 1.3.3.6, 1.3.99.-, 1.3.99.13
   (2E)-Decenoyl-CoA + FADH2 -> Decanoyl-CoA + FAD  (cytosol)
   Genes: lbj:LBJ_1648